Alanine, aspartate and glutamate metabolism - Gardnerella vaginalis 409-05
KEGG pathway gva00250
Organism: Gardnerella vaginalis 409-05 (Prokaryotes > Bacteria > Actinomycetota > Gardnerella)
Genes are placed on KEGG's reference pathway by orthology. The organism may not use every step.
Only part of this genome's gene assignments is listed here.
Class: Metabolism > Amino acid metabolism

Reactions:
L-Glutamate => L-Glutamine. ATP + L-Glutamate + Ammonia <=> ADP + Orthophosphate + L-Glutamine (R00253, EC 6.3.1.2). Catalysed by glutamine synthetase: glnA (HMPREF0424_1112), glnA (HMPREF0424_1140).
L-Glutamine => Ammonia + L-Glutamate. L-Glutamine + H2O <=> L-Glutamate + Ammonia (R00256, EC 6.3.5.5). Catalysed by carbamoyl-phosphate synthase large subunit: carB (HMPREF0424_0917); carbamoyl-phosphate synthase small subunit: carA (HMPREF0424_0918).
L-Glutamine => Carbamoyl phosphate. 2 ATP + L-Glutamine + HCO3- + H2O <=> 2 ADP + Orthophosphate + L-Glutamate + Carbamoyl phosphate (R00575, EC 6.3.5.5). Catalysed by carbamoyl-phosphate synthase large subunit: carB; carbamoyl-phosphate synthase small subunit: carA.
L-Glutamine => D-Glucosamine 6-phosphate. L-Glutamine + D-Fructose 6-phosphate <=> L-Glutamate + D-Glucosamine 6-phosphate (R00768, EC 2.6.1.16). Catalysed by glutamine---fructose-6-phosphate transaminase (isomerizing): glmS (HMPREF0424_1065).
L-Glutamine => 5-Phosphoribosylamine. 5-Phosphoribosylamine + Diphosphate + L-Glutamate <=> L-Glutamine + 5-Phospho-alpha-D-ribose 1-diphosphate + H2O (R01072, EC 2.4.2.14). Catalysed by amidophosphoribosyltransferase: purF (HMPREF0424_1032).
L-Alanine <=> Pyruvate. L-Alanine + 2-Oxoglutarate <=> Pyruvate + L-Glutamate (R00258, EC 2.6.1.2). Catalysed by alanine-synthesizing transaminase: HMPREF0424_0819, HMPREF0424_1311.
L-Aspartate <=> Oxaloacetate. L-Aspartate + 2-Oxoglutarate <=> Oxaloacetate + L-Glutamate (R00355, EC 2.6.1.1). Catalysed by aspartate aminotransferase: HMPREF0424_1220.
L-Aspartate <=> D-Aspartate (R00491, EC 5.1.1.13). Catalysed by aspartate racemase: HMPREF0424_0465.
L-Aspartate <=> L-Asparagine. ATP + L-Aspartate + L-Glutamine + H2O <=> AMP + Diphosphate + L-Asparagine + L-Glutamate (R00578, EC 6.3.5.4). Catalysed by asparagine synthase (glutamine-hydrolysing): asnB (HMPREF0424_0474).
L-Aspartate => N6-(1,2-Dicarboxyethyl)-AMP. GTP + IMP + L-Aspartate <=> GDP + Orthophosphate + N6-(1,2-Dicarboxyethyl)-AMP (R01135, EC 6.3.4.4). Catalysed by adenylosuccinate synthase: purA (HMPREF0424_0115).
N6-(1,2-Dicarboxyethyl)-AMP => Fumarate. N6-(1,2-Dicarboxyethyl)-AMP <=> Fumarate + AMP (R01083, EC 4.3.2.2). Catalysed by adenylosuccinate lyase: purB (HMPREF0424_0707).
L-Aspartate => N-Carbamoyl-L-aspartate. Carbamoyl phosphate + L-Aspartate <=> Orthophosphate + N-Carbamoyl-L-aspartate (R01397, EC 2.1.3.2). Catalysed by aspartate carbamoyltransferase catalytic subunit: pyrB (HMPREF0424_0927).
L-Aspartate => N-(L-Arginino)succinate. ATP + L-Citrulline + L-Aspartate <=> AMP + Diphosphate + N-(L-Arginino)succinate (R01954, EC 6.3.4.5). Catalysed by argininosuccinate synthase: argG (HMPREF0424_0674).
N-(L-Arginino)succinate => Fumarate. N-(L-Arginino)succinate <=> Fumarate + L-Arginine (R01086, EC 4.3.2.1). Catalysed by argininosuccinate lyase: argH (HMPREF0424_0675).
